palmitate biosynthesis I (type I fatty acid synthase) in an organism or community that the file does not name
Subsystem of L_lactis_NZ9000 (DriesClose/Validation-PaRMMoSaHN), a genome-scale metabolic model of an organism or community that the file does not name. It holds 40 reactions and 9 genes.

- H+ + NADH + But-2-enoyl-[acyl-carrier protein] → NAD + Butyryl-ACP in the cytosol. Butyryl-[acyl-carrier protein]:malonyl-CoA C-acyltransferase(decarboxylating, oxoacyl- and enoyl-reducing) (EC 1.3.1.9), encoded by KDHFCO_02875 or KDHFCO_09475. KEGG R04429; MetaNetX MNXR108883.
- H+ + Butyryl-ACP + Malonyl-acyl-carrierprotein- → CO2 + 3-Oxohexanoyl-[acp] + ACP in the cytosol. butyryl-[acyl-carrier protein]:malonyl-[acyl-carrier-protein] C-acyltransferase (decarboxylating) (EC 2.3.1.180), encoded by KDHFCO_09245 or KDHFCO_09265 or KDHFCO_09475. KEGG R04952; MetaNetX MNXR109245.
- NADP + D-3-Hydroxyhexanoyl-[acp] ⇌ H+ + NADPH + 3-Oxohexanoyl-[acp] in the cytosol. (3R)-3-Hydroxyhexanoyl-[acyl-carrier-protein]:NADP+ oxidoreductase (EC 2.3.1.86), encoded by KDHFCO_09475. KEGG R04953; MetaNetX MNXR94952.
- Acetyl-CoA + ACP ⇌ CoA + Acetyl-ACP in the cytosol. acetyl-CoA:[acyl-carrier-protein] S-acetyltransferase (EC 2.3.1.180), encoded by KDHFCO_09265 or KDHFCO_09475. KEGG R01624; MetaNetX MNXR95376.
- H+ + Malonyl-acyl-carrierprotein- + Acetyl-ACP → CO2 + Acetoacetyl-ACP + ACP in the cytosol. Acyl-[acyl-carrier-protein]:malonyl-[acyl-carrier-protein] C-acyltransferase (decarboxylating) (EC 2.3.1.180), encoded by KDHFCO_09245 or KDHFCO_09265 or KDHFCO_09475. KEGG R04355; MetaNetX MNXR100912.
- NADP + (R)-3-Hydroxybutanoyl-[acyl-carrier protein] ⇌ H+ + NADPH + Acetoacetyl-ACP in the cytosol. (3R)-3-Hydroxybutanoyl-[acyl-carrier protein]:NADP+ oxidoreductase (EC 2.3.1.86), encoded by KDHFCO_09475. KEGG R04533; MetaNetX MNXR94951.
- Malonyl-CoA + ACP → CoA + Malonyl-acyl-carrierprotein- in the cytosol. Malonyl-CoA:[acyl-carrier-protein] S-malonyltransferase (EC 2.3.1.39), encoded by KDHFCO_09255 or KDHFCO_09475. KEGG R01626; MetaNetX MNXR101421.
- H+ + Octanoyl-ACP + Malonyl-acyl-carrierprotein- → CO2 + 3-oxodecanoyl-acp + ACP in the cytosol. Octanoyl-[acyl-carrier protein]:malonyl-[acyl-carrier-protein] C-acyltransferase (decarboxylating) (EC 2.3.1.180), encoded by KDHFCO_09245 or KDHFCO_09265 or KDHFCO_09475. KEGG R04960; MetaNetX MNXR109251.
- H+ + NADPH + 3-oxodecanoyl-acp → NADP + (R)-3-Hydroxydecanoyl-[acyl-carrier protein] in the cytosol. (3R)-3-Hydroxydecanoyl-[acyl-carrier-protein]:NADP+ oxidoreductase (EC 2.3.1.86), encoded by KDHFCO_09475. KEGG R04534; MetaNetX MNXR94941.
- (R)-3-Hydroxydecanoyl-[acyl-carrier protein] ⇌ H2O + (2E)-Decenoyl-[acp] in the cytosol. (3R)-3-Hydroxybutanoyl-[acyl-carrier-protein] hydro-lyase (EC 4.2.1.59, 4.2.1.58, 4.2.1.60, 4.2.1.61), encoded by KDHFCO_02870 or KDHFCO_09235 or KDHFCO_09475. KEGG R04535; MetaNetX MNXR94876.
- H+ + NADH + (2E)-Decenoyl-[acp] → NAD + Decanoyl-ACP in the cytosol. Decanoyl-[acyl-carrier protein]:malonyl-CoA C-acyltransferase(decarboxylating, oxoacyl- and enoyl-reducing) (EC 1.3.1.9), encoded by KDHFCO_02875 or KDHFCO_09475. KEGG R04961; MetaNetX MNXR109252.
- H+ + Decanoyl-ACP + Malonyl-acyl-carrierprotein- → CO2 + 3-oxododecanoyl-acp + ACP in the cytosol. Decanoyl-[acyl-carrier protein]:malonyl-[acyl-carrier-protein] C-acyltransferase (decarboxylating) (EC 2.3.1.180), encoded by KDHFCO_09245 or KDHFCO_09265 or KDHFCO_09475. KEGG R04963; MetaNetX MNXR109254.
- NADP + D-3-Hydroxydodecanoyl-[acp] ⇌ H+ + NADPH + 3-oxododecanoyl-acp in the cytosol. (3R)-3-Hydroxydodecanoyl-[acyl-carrier-protein]:NADP+ oxidoreductase (EC 2.3.1.86), encoded by KDHFCO_09475. KEGG R04964; MetaNetX MNXR94942.
- H2O + Decanoyl-ACP → H+ + ACP + Decanoate in the cytosol. fatty-acyl-ACP hydrolase (EC 3.1.2.14), no gene assigned. KEGG R08158; MetaNetX MNXR111735.
- H+ + NADPH + (2E)-Decenoyl-[acp] → NADP + Decanoyl-ACP in the cytosol. Decanoyl-[acyl-carrier protein]:malonyl-CoA C-acyltransferase(decarboxylating, oxoacyl- and enoyl-reducing and thioester-hydrolysing) (EC 1.3.1.39, 1.3.1.10), encoded by KDHFCO_02875 or KDHFCO_09475. KEGG R04962; MetaNetX MNXR109253.
- H+ + Myristoyl-ACP + Malonyl-acyl-carrierprotein- → CO2 + 3-oxohexadecanoyl-acp + ACP in the cytosol. Tetradecanoyl-[acyl-carrier protein]:malonyl-[acyl-carrier-protein] C-acyltransferase (decarboxylating) (EC 2.3.1.180), encoded by KDHFCO_09245 or KDHFCO_09265 or KDHFCO_09475. KEGG R04968; MetaNetX MNXR109257.
- NADP + R-3-hydroxypalmitoyl-acyl-carrierprotein- ⇌ H+ + NADPH + 3-oxohexadecanoyl-acp in the cytosol. (3R)-3-Hydroxypalmitoyl-[acyl-carrier-protein]:NADP+ oxidoreductase (EC 2.3.1.86), encoded by KDHFCO_09475. KEGG R04543; MetaNetX MNXR94946.
- H+ + Dodecanoyl-ACP + Malonyl-acyl-carrierprotein- → CO2 + 3-oxotetradecanoyl-acp + ACP in the cytosol. dodecanoyl-[acyl-carrier-protein]:malonyl-[acyl-carrier-protein] C-acyltransferase (decarboxylating) (EC 2.3.1.180), encoded by KDHFCO_09245 or KDHFCO_09265 or KDHFCO_09475. KEGG R04726; MetaNetX MNXR109082.
- NADP + HMA ⇌ H+ + NADPH + 3-oxotetradecanoyl-acp in the cytosol. (3R)-3-Hydroxytetradecanoyl-[acyl-carrier-protein]:NADP+ oxidoreductase (EC 2.3.1.86), encoded by KDHFCO_09475. KEGG R04566; MetaNetX MNXR94944.
- H+ + Hexanoyl-ACP + Malonyl-acyl-carrierprotein- → CO2 + 3-oxooctanoyl-acp + ACP in the cytosol. hexanoyl-[acyl-carrier protein]:malonyl-[acyl-carrier-protein] C-acyltransferase (decarboxylating) (EC 2.3.1.180), encoded by KDHFCO_09245 or KDHFCO_09265 or KDHFCO_09475. KEGG R04957; MetaNetX MNXR109248.
- NADP + (R)-3-Hydroxyoctanoyl-[acyl-carrier protein] ⇌ H+ + NADPH + 3-oxooctanoyl-acp in the cytosol. (3R)-3-Hydroxyoctanoyl-[acyl-carrier-protein]:NADP+ oxidoreductase (EC 2.3.1.86), encoded by KDHFCO_09475. KEGG R04536; MetaNetX MNXR94953.
- H+ + NADH + (2E)-Dodecenoyl-[acp] → NAD + Dodecanoyl-ACP in the cytosol. Dodecanoyl-[acyl-carrier protein]:malonyl-CoA C-acyltransferase(decarboxylating, oxoacyl- and enoyl-reducing) (EC 1.3.1.9), encoded by KDHFCO_02875 or KDHFCO_09475. KEGG R04724; MetaNetX MNXR109080.
- H2O + Dodecanoyl-ACP → H+ + ACP + ddca in the cytosol. Dodecanoyl-[acyl-carrier-protein] hydrolase (EC 3.1.2.21), encoded by KDHFCO_08800 or KDHFCO_08985. KEGG R04014; MetaNetX MNXR108591.
- D-3-Hydroxyhexanoyl-[acp] ⇌ H2O + (2E)-Hexenoyl-[acp] in the cytosol. (3R)-3-Hydroxybutanoyl-[acyl-carrier-protein] hydro-lyase (EC 4.2.1.59, 4.2.1.58, 4.2.1.60, 4.2.1.61), encoded by KDHFCO_02870 or KDHFCO_09235 or KDHFCO_09475. KEGG R04954; MetaNetX MNXR94887.
- H+ + NADH + (2E)-Hexenoyl-[acp] → NAD + Hexanoyl-ACP in the cytosol. Hexanoyl-[acyl-carrier protein]:malonyl-CoA C-acyltransferase(decarboxylating, oxoacyl- and enoyl-reducing) (EC 1.3.1.9), encoded by KDHFCO_02875 or KDHFCO_09475. KEGG R04955; MetaNetX MNXR109246.
- H+ + NADPH + (2E)-Hexenoyl-[acp] → NADP + Hexanoyl-ACP in the cytosol. Hexanoyl-[acyl-carrier protein]:oxoacyl- and enoyl-reducing and thioester-hydrolysing) (EC 1.3.1.10, 1.3.1.104, 1.3.1.39), encoded by KDHFCO_02875 or KDHFCO_09475. KEGG R04956; MetaNetX MNXR109247.
- R-3-hydroxypalmitoyl-acyl-carrierprotein- ⇌ H2O + (2E)-Hexadecenoyl-[acp] in the cytosol. (3R)-3-Hydroxypalmitoyl-[acyl-carrier-protein] hydro-lyase (EC 4.2.1.59, 4.2.1.58, 4.2.1.60, 4.2.1.61), encoded by KDHFCO_02870 or KDHFCO_09235 or KDHFCO_09475. KEGG R04544; MetaNetX MNXR94881.
- H+ + NADH + (2E)-Hexadecenoyl-[acp] → NAD + hexadecanoyl-acp in the cytosol. Hexadecanoyl-[acyl-carrier protein]:malonyl-CoA C-acyltransferase(decarboxylating, oxoacyl- and enoyl-reducing) (EC 1.3.1.9), encoded by KDHFCO_02875 or KDHFCO_09475. KEGG R04969; MetaNetX MNXR109258.
- H+ + NADPH + (2E)-Hexadecenoyl-[acp] → NADP + hexadecanoyl-acp in the cytosol. Hexadecanoyl-[acyl-carrier protein:malonyl-CoA C-acyltransferase(decarboxylating, oxoacyl- and enoyl-reducing and thioester-hydrolysing) (EC 1.3.1.39, 1.3.1.10), encoded by KDHFCO_02875 or KDHFCO_09475. KEGG R04970; MetaNetX MNXR109259.
- (R)-3-Hydroxyoctanoyl-[acyl-carrier protein] → H2O + (2E)-Octenoyl-[acp] in the cytosol. (3R)-3-Hydroxybutanoyl-[acyl-carrier-protein] hydro-lyase (EC 4.2.1.59, 4.2.1.58, 4.2.1.60, 4.2.1.61), encoded by KDHFCO_02870 or KDHFCO_09235 or KDHFCO_09475. KEGG R04537; MetaNetX MNXR94888.
- H+ + NADH + (2E)-Octenoyl-[acp] → NAD + Octanoyl-ACP in the cytosol. Octanoyl-[acyl-carrier protein]:malonyl-CoA C-acyltransferase(decarboxylating, oxoacyl- and enoyl-reducing) (EC 1.3.1.9), encoded by KDHFCO_02875 or KDHFCO_09475. KEGG R04958; MetaNetX MNXR109249.
- H2O + Octanoyl-ACP → H+ + ACP + octanoate in the cytosol. fatty-acyl-ACP hydrolase (EC 3.1.2.14), no gene assigned. KEGG R08157; MetaNetX MNXR111734.
- H+ + NADPH + (2E)-Octenoyl-[acp] → NADP + Octanoyl-ACP in the cytosol. Octanoyl-[acyl-carrier protein]:malonyl-CoA C-acyltransferase(decarboxylating, oxoacyl- and enoyl-reducing and thioester-hydrolysing) (EC 1.3.1.10, 1.3.1.104, 1.3.1.39), encoded by KDHFCO_02875 or KDHFCO_09475. KEGG R04959; MetaNetX MNXR109250.
- HMA ⇌ H2O + (2E)-Tetradecenoyl-[acp] in the cytosol. (3R)-3-Hydroxypalmitoyl-[acyl-carrier-protein] hydro-lyase (EC 4.2.1.59, 4.2.1.58, 4.2.1.60, 4.2.1.61), encoded by KDHFCO_02870 or KDHFCO_09235 or KDHFCO_09475. KEGG R04568; MetaNetX MNXR94879.
- H+ + NADH + (2E)-Tetradecenoyl-[acp] → NAD + Myristoyl-ACP in the cytosol. Tetradecanoyl-[acyl-carrier protein]:malonyl-CoA C-acyltransferase(decarboxylating, oxoacyl- and enoyl-reducing) (EC 1.3.1.9), encoded by KDHFCO_02875 or KDHFCO_09475. KEGG R04966; MetaNetX MNXR109255.
- H2O + Myristoyl-ACP → H+ + ACP + Myristic acid in the cytosol. fatty-acyl-ACP hydrolase (EC 3.1.2.14), no gene assigned. KEGG R08159; MetaNetX MNXR111736.
- H+ + NADPH + (2E)-Tetradecenoyl-[acp] → NADP + Myristoyl-ACP in the cytosol. Tetradecanoyl-[acyl-carrier protein]:malonyl-CoA C-acyltransferase(decarboxylating, oxoacyl- and enoyl-reducing and thioester-hydrolysing) (EC 1.3.1.39, 1.3.1.10), encoded by KDHFCO_02875 or KDHFCO_09475. KEGG R04967; MetaNetX MNXR109256.
- H+ + NADPH + (2E)-Dodecenoyl-[acp] → NADP + Dodecanoyl-ACP in the cytosol. Dodecanoyl-[acyl-carrier protein]: malonyl-CoA C-acyltransferase(decarboxylating, oxoacyl- and enoyl-reducing and thioester-hydrolysing) (EC 1.3.1.10, 1.3.1.104, 1.3.1.39), encoded by KDHFCO_02875 or KDHFCO_09475. KEGG R04725; MetaNetX MNXR109081.
- H2O + Octadecanoyl-ACP → H+ + ACP + ocdca in the cytosol. fatty-acyl-ACP hydrolase (EC 3.1.2.14), no gene assigned.
- H2O + Stearoyl-[acyl-carrier protein] → H+ + ACP + ocdca in the cytosol. RXN-9548 (EC 3.1.2.14), no gene assigned.

Genes: KDHFCO_02875, KDHFCO_09475, KDHFCO_02870, KDHFCO_09235, KDHFCO_09245, KDHFCO_09265, KDHFCO_09255, KDHFCO_08800, KDHFCO_08985